C_beijerinckii_13821 (DriesClose/Validation-PaRMMoSaHN): type I lipoteichoic acid biosynthesis (S. aureus)
Organism: an organism or community that the file does not name
15 reactions and 3 genes.

1. UTP:alpha-D-glucose-1-phosphate uridylyltransferase (rxn00213_c0), EC 2.7.7.64, 2.7.7.9
   UTP + Glucose-1-phosphate <=> PPi + UDP-glucose  (cytosol)
   Genes: EGBHEG_08060 or EGBHEG_22175

2. ATP:1,2-diacylglycerol 3-phosphotransferase (rxn06139_c0), EC 2.7.1.107
   ATP + 1,2-Diacyl-sn-glycerol <=> ADP + 1,2-diacyl-sn-glycerol 3-phosphate  (cytosol)
   Genes: EGBHEG_25805

3. diacylglycerol kinase (n-C12:0) (rxn08294_c0), EC 2.7.1.107
   ATP + 1,2-Diacyl-sn-glycerol didodecanoyl => ADP + 1,2-didodecanoyl-sn-glycerol 3-phosphate  (cytosol)
   Genes: EGBHEG_25805

4. diacylglycerol kinase (n-C14:0) (rxn08295_c0), EC 2.7.1.107
   ATP + 1,2-Diacyl-sn-glycerol ditetradecanoyl => ADP + 1,2-ditetradecanoyl-sn-glycerol 3-phosphate  (cytosol)
   Genes: EGBHEG_25805

5. diacylglycerol kinase (n-C14:1) (rxn08296_c0), EC 2.7.1.107
   ATP + 1,2-Diacyl-sn-glycerol ditetradec-7-enoyl => ADP + 1,2-ditetradec-7-enoyl-sn-glycerol 3-phosphate  (cytosol)
   Genes: EGBHEG_25805

6. diacylglycerol kinase (n-C16:0) (rxn08297_c0), EC 2.7.1.107
   ATP + 1,2-Diacyl-sn-glycerol dihexadecanoyl => ADP + 1,2-dihexadecanoyl-sn-glycerol 3-phosphate  (cytosol)
   Genes: EGBHEG_25805

7. diacylglycerol kinase (n-C16:1) (rxn08298_c0), EC 2.7.1.107
   ATP + 1,2-Diacyl-sn-glycerol dihexadec-9-enoyl => ADP + 1,2-dihexadec-9-enoyl-sn-glycerol 3-phosphate  (cytosol)
   Genes: EGBHEG_25805

8. diacylglycerol kinase (n-C18:0) (rxn08299_c0), EC 2.7.1.107
   ATP + 1,2-Diacyl-sn-glycerol dioctadecanoyl => ADP + 1,2-dioctadecanoyl-sn-glycerol 3-phosphate  (cytosol)
   Genes: EGBHEG_25805

9. diacylglycerol kinase (n-C18:1) (rxn08300_c0), EC 2.7.1.107
   ATP + 1,2-Diacyl-sn-glycerol dioctadec-11-enoyl => ADP + 1,2-dioctadec-11-enoyl-sn-glycerol 3-phosphate  (cytosol)
   Genes: EGBHEG_25805

10. isoheptadecanoyl-Diacylglycerol kinase (rxn10253_c0), EC 2.7.1.107
   ATP + 1,2-Diisoheptadecanoyl-sn-glycerol => ADP + 1,2-diisoheptadecanoyl-sn-glycerol 3-phosphate  (cytosol)
   Genes: EGBHEG_25805

11. anteisoheptadecanoyl-Diacylglycerol kinase (rxn10254_c0), EC 2.7.1.107
   ATP + 1,2-Dianteisoheptadecanoyl-sn-glycerol => ADP + 1,2-dianteisoheptadecanoyl-sn-glycerol 3-phosphate  (cytosol)
   Genes: EGBHEG_25805

12. isotetradecanoyl-Diacylglycerol kinase (rxn10255_c0), EC 2.7.1.107
   ATP + 1,2-Diisotetradecanoyl-sn-glycerol => ADP + 1,2-diisotetradecanoyl-sn-glycerol 3-phosphate  (cytosol)
   Genes: EGBHEG_25805

13. isopentadecanoyl-Diacylglycerol kinase (rxn10256_c0), EC 2.7.1.107
   ATP + 1,2-Diisopentadecanoyl-sn-glycerol => ADP + 1,2-diisopentadecanoyl-sn-glycerol 3-phosphate  (cytosol)
   Genes: EGBHEG_25805

14. anteisopentadecanoyl-Diacylglycerol kinase (rxn10257_c0), EC 2.7.1.107
   ATP + 1,2-Dianteisopentadecanoyl-sn-glycerol => ADP + 1,2-dianteisopentadecanoyl-sn-glycerol 3-phosphate  (cytosol)
   Genes: EGBHEG_25805

15. isohexadecanoyl-Diacylglycerol kinase (rxn10258_c0), EC 2.7.1.107
   ATP + 1,2-Diisohexadecanoyl-sn-glycerol => ADP + 1,2-diisohexadecanoyl-sn-glycerol 3-phosphate  (cytosol)
   Genes: EGBHEG_25805